Bile acid metabolism in Bacillus cereus BDRD ST24
Subsystem of AGORA2 Bacillus cereus BDRD ST24, a genome-scale metabolic model of Bacillus cereus BDRD ST24, version 2.01. It holds 3 reactions and 24 genes.

1. Glycodeoxycholate hydrolysis by bile salt hydrolase (EC 3.5.1.24) (GDCABSHe)
   Glycodeoxycholic Acid + H2O => deoxycholic acid + Glycine + H+  (extracellular space)
   Genes: WP_033684630.1 or WP_001181398.1 or BCERE0012_RS15275 or BCERE0012_RS04185 or BCERE0012_RS17255 or BCERE0012_RS10535 or WP_000725955.1 or WP_000540653.1 or WP_000404002.1 or BCERE0012_RS17535 or WP_000874036.1 or BCERE0012_RS27710 or WP_000542508.1 or BCERE0012_RS22580 or BCERE0012_RS04260 or WP_002026061.1 or WP_000135291.1 or WP_001240655.1 or WP_000499476.1 or WP_000540616.1 or BCERE0012_RS24965 or BCERE0012_RS25160

2. rxn03289 (HC01459OR)
   3alpha,7alpha,12alpha,24-Tetrahydroxy-5beta-cholestanoyl-CoA + NAD+ <=> 3alpha,7alpha,12alpha-trihydroxy-24-oxo-5beta-cholestan-26-oyl-CoA(4-) + H+ + NADH  (cytosol)
   Genes: BCERE0012_RS24105 or WP_000486379.1

3. Taurodeoxycholate hydrolysis by bile salt hydrolase (EC 3.5.1.24) (TDCABSHe)
   H2O + Taurodeoxycholic acid => deoxycholic acid + Taurine  (extracellular space)
   Genes: BCERE0012_RS24965 or WP_000540616.1 or BCERE0012_RS25160 or WP_000499476.1 or WP_001240655.1 or WP_000135291.1 or WP_002026061.1 or BCERE0012_RS04260 or BCERE0012_RS27710 or WP_000874036.1 or BCERE0012_RS17535 or WP_000404002.1 or BCERE0012_RS22580 or WP_000542508.1 or WP_001181398.1 or WP_033684630.1 or WP_000725955.1 or BCERE0012_RS10535 or WP_000540653.1 or BCERE0012_RS17255 or BCERE0012_RS04185 or BCERE0012_RS15275